645462.3 (emmamglass/PATHGENN): Selenocompound metabolism
Organism: Clostridioides difficile CD196
8 reactions and 27 genes.
The model file names no subsystems; reactions are grouped by the subsystem or pathway that their identifiers have in BiGG, VMH, KEGG or MetaCyc, so a group may be only a fragment of its pathway.
Gene identifiers with a prefix, such as cdf:CD630_23560, appear to be sequence matches in KEGG and can belong to other species.

1. Hydrogen selenide:NADP+ oxidoreductase (rxn32752_c), EC 1.8.1.-, 1.8.1.9
   Selenite + 3 NADPH + 4 H+ ⇌ 3 H2O + 3 NADP + Selenide  (cytosol)
   Genes: cdf:CD630_23560 or cdf:CD630_21170 or mkr:MKOR_10210 or pdc:CDIF630_01876 or mcht:MCHIJ_41150 or chy:CHY_0560

2. Selenide,Water Dikinase (rxn27531_c), EC 2.7.9.3
   H2O + ATP + Selenide ⇌ Selenophosphate + Phosphate + AMP + H+  (cytosol)
   Genes: cdc:CD196_2341

3. Selenocysteine synthase (rxn35492_c), EC 2.9.1.1
   L-Seryl-tRNA(Sec) + Selenophosphate ⇌ L-Selenocysteinyl-tRNA(Sec) + Phosphate + 2 H+  (cytosol)
   Genes: cdc:CD196_3455 or cdc:CD196_2340

4. methaneselenol:NADP+ oxidoreductase (rxn16213_c), EC 1.8.1.9
   Methylselenic acid + 2 NADPH + 3 H+ ⇌ 2 H2O + 2 NADP + Methaneselenol  (cytosol)
   Genes: cdf:CD630_23560 or cdf:CD630_21170 or mkr:MKOR_10210 or pdc:CDIF630_01876 or mcht:MCHIJ_41150 or chy:CHY_0560

5. Selenomethionine methanethiol-lyase (deaminating) (rxn03263_c), EC 4.4.1.1, 4.4.1.11
   Selenomethionine + H2O ⇌ Methaneselenol + NH3 + 2-Oxobutyrate  (cytosol)
   Genes: cbi:CLJ_B0032 or cdf:CD630_35770 or cdc:CD196_3369

6. ATP:selenate adenylyltransferase (rxn23129_c), EC 2.7.7.4
   Selenate + ATP ⇌ PPi + Adenylylselenate  (cytosol)
   Genes: siw:GH266_22410 or azz:DEW08_13305 or cace:CACET_c13400 or ebi:EbC_35320 or age:AA314_06455 or dvn:HQ394_03370

7. Selenocystathionine L-homocysteine-lyase (deaminating) (rxn03379_c), EC 4.4.1.8
   Selenocystathionine + H2O ⇌ NH3 + Pyruvate + Selenohomocysteine  (cytosol)
   Genes: cdc:CD196_2575 or cdc:CD196_2537 or cdc:CD196_2330 or fpe:Ferpe_0257 or cdc:CD196_1806 or cdc:CD196_2817 or cdc:CD196_3217

8. 5-methyltetrahydropteroyltri-L-glutamate:L-selenohomocysteine Se-methyltransferase (rxn16206_c), EC 2.1.1.13, 2.1.1.14
   5-Methyltetrahydropteroyltri-L-glutamate + Selenohomocysteine ⇌ Tetrahydropteroyltri-L-glutamate + Selenomethionine  (cytosol)
   Genes: cdc:CD196_3388 or eel:EUBELI_01383